Organism: Rattus norvegicus
Category: Metabolic

Summary
A triglyceride (TG, triacylglycerol, TAG, or triacylglyceride) is an ester derived from glycerol and three fatty acids. Triglycerides are the main constituents of body fat in humans and other animals, as well as vegetable fat. They are also present in the blood to enable the bidirectional transference of adipose fat and blood glucose from the liver, and are a major component of human skin oils (Wikipedia). De novo biosynthesis of triglycerides is also known as the phosphatidic acid pathway, and it is mainly associated with the liver and adipose tissue. All membrane-localized enzymes are coloured dark green in the image. First, dihydroxyacetone phosphate (or glycerone phosphate) from glycolysis is used by the cytosolic enzyme glycerol-3-phosphate dehydrogenase [NAD(+)] to synthesize sn-glycerol 3-phosphate. Second, the mitochondrial outer membrane enzyme glycerol-3-phosphate acyltransferase esterifies an acyl-group to the sn-1 position of sn-glycerol 3-phosphate to form 1-acyl-sn-glycerol 3-phosphate (lysophosphatidic acid or LPA). The next three steps are localized to the endoplasmic reticulum membrane. The enzyme 1-acyl-sn-glycerol-3-phosphate acyltransferase converts LPA into phosphatidic acid (1,2-diacyl-sn-glycerol 3-phosphate) by esterifying an acyl-group to the sn-2 position of the glycerol backbone. Next, magnesium-dependent phosphatidate phosphatase catalyzes the conversion of phosphatidic acid into diacylglycerol. Last, the enzyme diacylglycerol O-acyltransferase synthesizes triacylglycerol from diacylglycerol and a fatty acyl-CoA.

Proteins
Glycerol-3-phosphate dehydrogenase [NAD(+)] (Gpd1l, D3ZAP9); Glycerol-3-phosphate acyltransferase 2, mitochondrial (Gpat2, D3ZI76); 1-acylglycerol-3-phosphate O-acyltransferase 1; Lipin 2; Diacylglycerol O-acyltransferase 1 (Dgat1, Q9ERM3)

Metabolites
Arachidonyl-CoA; Coenzyme A; DG(20:4(5Z,8Z,11Z,14Z)/22:5(4Z,7Z,10Z,13Z,16Z)/0:0); Dihydroxyacetone phosphate; Glycerol 3-phosphate; Hydrogen Ion; LPA(20:4(5Z,8Z,11Z,14Z)/0:0); NAD; NADH; Nervonoyl-CoA; Osbondoyl-CoA; PA(20:4(5Z,8Z,11Z,14Z)/22:5(4Z,7Z,10Z,13Z,16Z)); Phosphate; TG(20:4(5Z,8Z,11Z,14Z)/22:5(4Z,7Z,10Z,13Z,16Z)/24:1(15Z)); Water

Reactions and transport
1. NADH + Dihydroxyacetone phosphate + Hydrogen Ion => NAD + Glycerol 3-phosphate; catalysed by Glycerol-3-phosphate dehydrogenase [NAD(+)], cytoplasmic (Gpd1l)
2. Arachidonyl-CoA + Glycerol 3-phosphate => Coenzyme A + LPA(20:4(5Z,8Z,11Z,14Z)/0:0); catalysed by Glycerol-3-phosphate acyltransferase 2, mitochondrial (Gpat2)
3. Transport: LPA(20:4(5Z,8Z,11Z,14Z)/0:0) [Mitochondrial Outer Membrane] => LPA(20:4(5Z,8Z,11Z,14Z)/0:0) [Endoplasmic Reticulum Membrane]
4. Osbondoyl-CoA + LPA(20:4(5Z,8Z,11Z,14Z)/0:0) => Coenzyme A + PA(20:4(5Z,8Z,11Z,14Z)/22:5(4Z,7Z,10Z,13Z,16Z)); catalysed by 1-acylglycerol-3-phosphate O-acyltransferase 1
5. Water + PA(20:4(5Z,8Z,11Z,14Z)/22:5(4Z,7Z,10Z,13Z,16Z)) => DG(20:4(5Z,8Z,11Z,14Z)/22:5(4Z,7Z,10Z,13Z,16Z)/0:0) + Phosphate; catalysed by Lipin 2
6. Nervonoyl-CoA + DG(20:4(5Z,8Z,11Z,14Z)/22:5(4Z,7Z,10Z,13Z,16Z)/0:0) => Coenzyme A + TG(20:4(5Z,8Z,11Z,14Z)/22:5(4Z,7Z,10Z,13Z,16Z)/24:1(15Z)); catalysed by Diacylglycerol O-acyltransferase (Dgat1)

Linked pathways
Glycolysis via Dihydroxyacetone phosphate

Pathway: De Novo Triacylglycerol Biosynthesis TG(20:4(5Z,8Z,11Z,14Z)/22:5(4Z,7Z,10Z,13Z,16Z)/24:1(15Z)) (SMP0092128, PW093149)